Phospholipid Biosynthesis CL(14:1(9Z)/15:0/16:1(9Z)/23:1(11Z)) (PW760049)

Organism: Escherichia coli
Category: Metabolic

Summary
Phospholipids are membrane components in E. coli. The major phospholipids of E. coli are phosphatidylethanolamine, phosphatidylglycerol and cardiolipin. All phospholipids contain sn-glycerol-3-phosphate esterified with fatty acids at the sn-1 and sn-2 positions. The reaction starts from a glycerone phosphate (dihydroxyacetone phosphate) produced in glycolysis. The glycerone phosphate is transformed to a sn-glycerol 3-phosphate (glycerol 3 phosphate) by NADPH driven glycerol-3-phosphate dehydrogenase. Sn-glycerol 3-phosphate is transformed to a 1-acyl-sn-glycerol 3-phosphate(1-oleyl-2-lyso-phosphatidate , 1-palmitoylglycerol 3-phosphate , 1-stearoyl-sn-glycerol 3-phosphate). This can be achieve by a sn-glycerol-3-phosphate 1-0-acyltransferase that interacts either with a long-chain acyl-CoA or with an acyl-[acp]. The 1-acyl-sn-glycerol 3-phosphate is transformed into a 1,2-diacyl-sn-glycerol 3-phosphate through a 1-acylglycerol-3-phosphate O-acyltransferase. This compound is then converted into a CPD-diacylglycerol through a CTP (phosphatidate cytididyltransferase. CPD-diacylglycerol can be transformed either to a L-1-phosphatidylserine or a L-1-phosphatidylglycerol-phosphate through a phosphatidylserine synthase or a phosphatidylglycerophosphate synthase respectively. The L-1-phosphatidylserine transforms into L-1-phosphatidylethanolamine through a phosphatidylserine decarboxylase, o the other hand L-1-phosphatidylglycerol-phosphate gets transformed into a L-1-phosphatidyl-glycerol through a phosphatidylglycerophosphatase. These 2 products combines produce a cardiolipin and a ethanolamine. The L-1 phosphatidyl-glycerol can also interact with cardiolipin synthase resulting in a glycerol and a cardiolipin.

References
PMID 26443744